AGORA2 Escherichia coli DEC3C: Alanine and aspartate metabolism
Organism: Escherichia coli DEC3C
14 reactions and 23 genes.

1. Alanine Racemase (ALAR), EC 5.1.1.1
   L-alanine <-> D-alanine  (cytosol)
   Genes: 868145.3.2018.peg or 868145.3.5432.peg

2. D-alanine--D-alanine ligase (EC 6.3.2.4) (ALAALA)
   2 D-alanine + ATP -> ADP + D-Alanyl-D-alanine + H+ + phosphate  (cytosol)

3. D-Amino acid dehydrogenase (DAAD), EC 1.4.99.1
   D-alanine + FAD + H2O -> FADH2 + Ammonium + Pyruvate  (cytosol)
   Genes: BC35_RS16105 or WP_001266908.1

4. N-Acetyl-L-Aspartate Amidohydrolase (NACASPAH), EC 3.5.1.15
   N-acetyl-L-aspartate(2-) + H2O -> Acetate + L-aspartate  (cytosol)
   Genes: BC35_RS12945

5. Argininosuccinate Synthase (ARGSS), EC 6.3.4.5
   L-aspartate + ATP + L-citrulline -> AMP + N(omega)-(L-Arginino)succinate + H+ + Diphosphate  (cytosol)
   Genes: 868145.3.4398_23.peg

6. Argininosuccinate Lyase (ARGSL), EC 4.3.2.1
   N(omega)-(L-Arginino)succinate <-> L-arginine + Fumarate  (cytosol)
   Genes: 868145.3.1942_25.peg or 868145.3.5342_26.peg

7. Asparagine Synthase (Glutamine-Hydrolysing) (ASNS1), EC 6.3.5.4
   L-aspartate + ATP + L-glutamine + H2O -> AMP + L-asparagine + L-glutamate + H+ + Diphosphate  (cytosol)
   Genes: 868145.3.873_11.peg

8. L Aspartate ammonia ligase ADP forming (ASPNH4L)
   L-aspartate + ATP + Ammonium <-> ADP + L-asparagine + H+ + phosphate  (cytosol)
   Genes: BC35_RS06635

9. L-Asparagine:hydroxylamine gamma-aspartyltransferase (HAGAT)
   L-asparagine + H+ + Hydroxylamine <-> L-Aspartylhydroxamate + Ammonium  (cytosol)
   Genes: WP_000785835.1

10. L-Asparagine Amidohydrolase / Cyanoamino Acid Metabolism / Nitrogen Metabolism Ec:3.5.1.1 Ec:3.5.1.38 (r0127)
   L-asparagine + H2O -> L-aspartate + Ammonium  (cytosol)
   Genes: 868145.3.2767_16.peg or 868145.3.4163_15.peg

11. asparagine synthetase (ASNS2), EC 6.3.1.1
   L-aspartate + ATP + Ammonium -> AMP + L-asparagine + H+ + Diphosphate  (cytosol)
   Genes: 868145.3.5041.peg

12. L-aspartase (ASPT), EC 4.3.1.1
   L-aspartate -> Fumarate + Ammonium  (cytosol)
   Genes: WP_000069437.1 or BC35_RS00590

13. Aspartate Transaminase (ASPTA), EC 2.6.1.1
   2-Oxoglutarate + L-aspartate <-> L-glutamate + Oxaloacetate  (cytosol)
   Genes: 868145.3.1203.peg or 868145.3.2297.peg or 868145.3.2298.peg

14. threo-3-hydroxy-L-aspartate ammonia-lyase (THAAL)
   threo-3-Hydroxy-L-aspartate <-> Ammonium + Oxaloacetate  (cytosol)
   Genes: WP_001412909.1 or BC35_RS20650 or WP_001412907.1 or BC35_RS20655

Genes: 868145.3.2018.peg, 868145.3.5432.peg, 868145.3.1942_25.peg, 868145.3.5342_26.peg, 868145.3.4398_23.peg, 868145.3.873_11.peg, 868145.3.5041.peg, BC35_RS06635, WP_000069437.1, BC35_RS00590, 868145.3.1203.peg, 868145.3.2297.peg, 868145.3.2298.peg, BC35_RS16105, WP_001266908.1, WP_000785835.1, BC35_RS12945, WP_001412909.1, BC35_RS20650, WP_001412907.1, BC35_RS20655, 868145.3.2767_16.peg, 868145.3.4163_15.peg